Thiamine metabolism in Ureaplasma urealyticum serovar 13 str ATCC 33698
Subsystem of AGORA2 Ureaplasma urealyticum serovar 13 str ATCC 33698, a genome-scale metabolic model of Ureaplasma urealyticum serovar 13 str ATCC 33698, version 2.01. It holds 3 reactions and 1 gene.

1. thiazole phosphate synthesis
   ATP + L-cysteine + 1-deoxy-D-xylulose 5-phosphate + L-tyrosine => 4-Hydroxy-benzyl alcohol + 4-Methyl-5-(2-phosphoethyl)-thiazole + L-alanine + AMP + CO2 + H2O + H+ + Diphosphate  (cytosol)
   Genes: unknown gene and WP_004027228.1 and unknown genes
   MetaNetX MNXR69971

2. thiamine kinase, EC 2.7.1.89
   ATP + Thiamin => ADP + H+ + Thiamin monophosphate  (cytosol)

3. thiamine-phosphate kinase, EC 2.7.4.16
   ATP + Thiamin monophosphate => ADP + Thiamine diphosphate  (cytosol)